A KEGG organism pathway
Organism: Rickettsia massiliae AZT80 (Prokaryotes > Bacteria > Alphaproteobacteria > Rickettsia)
Projected from a reference pathway through KEGG orthologs, so not all of it need apply to this organism.

[Genes]
RMB_03400: transcription-repair coupling factor [K03723; EC 5.6.2.4]
uvrA (RMB_06925): excinuclease ABC subunit A [K03701]
RMB_01470: excinuclease ABC subunit B [K03702]
uvrC (RMB_03640): excinuclease ABC subunit C [K03703]
RMB_04905: DNA helicase II [K03657; EC 5.6.2.4]
ligA (RMB_02430): NAD-dependent DNA ligase LigA [K01972; EC 6.5.1.2]

This pathway is Nucleotide excision repair - Rickettsia massiliae AZT80.
KEGG pathway rmi03420
Class: Genetic Information Processing > Replication and repair
